One subsystem of Path2Models BMID000000142175, a genome-scale metabolic model of Echinicola vietnamensis (strain DSM 17526 / LMG 23754 / KMM 6221): 10 reactions and 12 genes.
The model assigns no subsystems; reactions are grouped by the KEGG pathway of their KEGG reaction, so a group may be only a fragment of its pathway. Arrows are two-way because the pipeline did not curate directions.

- H2O + Thiamine <-> H(+) + 4-amino-5-hydroxymethyl-2-methylpyrimidine + 5-(2-hydroxyethyl)-4-methylthiazole in the intracellular. Thiamin hydrolase (EC 3.5.99.2), encoded by Echvi_0214. KEGG R02133.
- 4-amino-5-hydroxymethyl-2-methylpyrimidine <-> 5-amino-1-(5-phosphonato-D-ribosyl)imidazol-3-ium in the intracellular. R03472, encoded by Echvi_3567. KEGG R03472.
- H(+) + ADP + 4-amino-2-methyl-5-phosphonatomethylpyrimidine(2-) <-> ATP + 4-amino-5-hydroxymethyl-2-methylpyrimidine in the intracellular. ATP:4-amino-5-hydroxymethyl-2-methylpyrimidine 5-phosphotransferase (EC 2.7.1.49), encoded by Echvi_0215. KEGG R03471.
- H(+) + ADP + 4-methyl-5-(2-phosphonatooxyethyl)thiazole(2-) <-> ATP + 5-(2-hydroxyethyl)-4-methylthiazole in the intracellular. ATP:4-methyl-5-(2-hydroxyethyl)-thiazole 2-phosphotransferase (EC 2.7.1.50), encoded by Echvi_0217. KEGG R04448.
- L-cysteine zwitterion + [Enzyme]-cysteine <-> L-alanine zwitterion + [Enzyme]-S-sulfanylcysteine in the intracellular. L-cysteine:[ThiI] sulfurtransferase (EC 2.8.1.7), encoded by Echvi_1179 or Echvi_3061 or Echvi_4167. KEGG R07460.
- 2-Methyl-4-amino-5-hydroxymethylpyrimidine diphosphate + ADP <-> ATP + 4-amino-2-methyl-5-phosphonatomethylpyrimidine(2-) in the intracellular. ATP:4-amino-2-methyl-5-phosphomethylpyrimidine phosphotransferase (EC 2.7.4.7), encoded by Echvi_0215. KEGG R04509.
- H(+) + 2-Methyl-4-amino-5-hydroxymethylpyrimidine diphosphate + 4-methyl-5-(2-phosphonatooxyethyl)thiazole(2-) <-> diphosphate(3-) + thiamine(1+) monophosphate(2-) in the intracellular. 2-methyl-4-amino-5-hydroxymethylpyrimidine-diphosphate:4-methyl-5-(2-phosphoethyl)-thiazole 2-methyl-4-aminopyridine-5-methenyltransferase (EC 2.5.1.3), encoded by Echvi_0216 or Echvi_3565 or Echvi_3566. KEGG R03223.
- ATP + thiamine(1+) monophosphate(2-) <-> ADP + Thiamine diphosphate in the intracellular. ATP:thiamin-phosphate phosphotransferase (EC 2.7.4.16), encoded by Echvi_0088. KEGG R00617.
- H2O + Thiamine diphosphate <-> H(+) + thiamine(1+) monophosphate(2-) + phosphate in the intracellular. Thiamin diphosphate phosphohydrolase (EC 3.6.1.15), encoded by Echvi_0088. KEGG R00615.
- H(+) + pyruvate + D-glyceraldehyde 3-phosphate <-> CO(2) + 1-deoxy-D-xylulose 5-phosphate(2-) in the intracellular. 1-Deoxy-D-xylulose-5-phosphate pyruvate-lyase (carboxylating) (EC 2.2.1.7), encoded by Echvi_0998. KEGG R05636.

Subsystem: Thiamine metabolism